AGORA2 Staphylococcus epidermidis VCU105: Fatty acid oxidation
Organism: Staphylococcus epidermidis VCU105
23 reactions and 18 genes.

1. acetyl-CoA C-acyltransferase (butanoyl-CoA) (r) (ACACT2r), EC 2.3.1.16
   Acetyl-CoA + Butanoyl-CoA <-> 3-Oxohexanoyl-CoA + Coenzyme A  (cytosol)
   Genes: (SEVCU105_RS04460 or SEVCU105_RS02715) or (SEVCU105_RS02715 or EQW00_RS10910 or WP_002470466.1 or SEVCU105_RS04460)
   MetaNetX MNXR343

2. acetyl-CoA C-acyltransferase (hexanoyl-CoA) (r) (ACACT3r), EC 2.3.1.16
   Acetyl-CoA + Hexanoyl-CoA (n-C6:0CoA) <-> 3-Oxooctanoyl-CoA + Coenzyme A  (cytosol)
   Genes: SEVCU105_RS04460 or SEVCU105_RS02715
   MetaNetX MNXR344

3. acetyl-CoA C-acyltransferase (octanoyl-CoA) (r) (ACACT4r), EC 2.3.1.16
   Acetyl-CoA + Octanoyl-CoA (n-C8:0CoA) <-> 3-Oxodecanoyl-CoA + Coenzyme A  (cytosol)
   Genes: SEVCU105_RS02715 or SEVCU105_RS04460
   MetaNetX MNXR345

4. acetyl-CoA C-acyltransferase (decanoyl-CoA) (r) (ACACT5r), EC 2.3.1.16
   Acetyl-CoA + Decanoyl-CoA (n-C10:0CoA) <-> 3-Oxododecanoyl-CoA + Coenzyme A  (cytosol)
   Genes: SEVCU105_RS04460 or SEVCU105_RS02715
   MetaNetX MNXR346

5. acetyl-CoA C-acyltransferase (dodecanoyl-CoA) (r) (ACACT6r), EC 2.3.1.16
   Acetyl-CoA + Dodecanoyl-CoA (n-C12:0CoA) <-> 3-Oxotetradecanoyl-CoA + Coenzyme A  (cytosol)
   Genes: SEVCU105_RS04460 or SEVCU105_RS02715
   MetaNetX MNXR347

6. acetyl-CoA C-acyltransferase (tetradecanoyl-CoA) (r) (ACACT7r), EC 2.3.1.16
   Acetyl-CoA + Tetradecanoyl-CoA (n-C14:0CoA) <-> 3-oxopalmitoyl-CoA(4-) + Coenzyme A  (cytosol)
   Genes: SEVCU105_RS04460 or SEVCU105_RS02715
   MetaNetX MNXR348

7. O-Acylcarnitine acylhydrolase (ACAH)
   Water + O-Acylcarnitine <-> R total + L-Carnitine + proton  (cytosol)
   Genes: SEVCU105_RS07495

8. Acetyl Coenzyme A Carboxylase (ACCOAC), EC 6.4.1.2
   Acetyl-CoA + ATP + Bicarbonate -> ADP + proton + Malonyl-CoA + hydrogenphosphate  (cytosol)
   Genes: SEVCU105_RS01075 or SEVCU105_RS01070
   Rhea 11311; KEGG R00742; MetaNetX MNXR95219

9. Malonyl Coenzyme A-Acp Transacylase (MCOATA), EC 2.3.1.85
   acyl carrier protein + Malonyl-CoA <-> Coenzyme A + Malonyl-[acyl-carrier protein]  (cytosol)
   Genes: SEVCU105_RS08570 or WP_001830062.1
   MetaNetX MNXR35619

10. Acetyl Coenzyme A Acp Transacylase (ACOATA), EC 2.3.1.38
   acyl carrier protein + Acetyl-CoA <-> Acetyl-ACP + Coenzyme A  (cytosol)
   Genes: SEVCU105_RS06425 and SEVCU105_RS06430
   MetaNetX MNXR35617

11. fatty-acid-CoA thioesterase (hexadecanoate) (FACOAE160), EC 3.1.2.2, 3.1.2.22
   Water + Palmitoyl-CoA (n-C16:0CoA) -> Coenzyme A + proton + Hexadecanoate (n-C16:0)  (cytosol)
   Genes: WP_001831194.1
   Rhea 16648; KEGG R01274; MetaNetX MNXR99131

12. fatty-acid-CoA thioesterase (octadecanoate) (FACOAE180), EC 3.1.2.2
   Water + Stearoyl-CoA (n-C18:0CoA) -> Coenzyme A + proton + octadecanoate (n-C18:0)  (cytosol)
   Genes: WP_001831194.1
   Rhea 30142; KEGG R08174; MetaNetX MNXR99133

13. fatty-acid-CoA thioesterase (octadecenoate) (FACOAE181)
   Water + Octadecenoyl-CoA (n-C18:1CoA) -> Coenzyme A + proton + octadecenoate (n-C18:1)  (cytosol)
   Genes: WP_001831194.1
   MetaNetX MNXR99134

14. (3S)-3-Hydroxyacyl-CoA:NAD+ oxidoreductase (HACLCOAOR)
   (S)-3-Hydroxyacyl-CoA + Nicotinamide adenine dinucleotide <-> 3-Oxoacyl-CoA + proton + Nicotinamide adenine dinucleotide - reduced  (cytosol)
   Genes: EQW00_RS03020 or SEVCU105_RS10080 or SEVCU105_RS03170

15. (S)-3-Hydroxybutanoyl-CoA:NADP+ oxidoreductase (HBCOAOR)
   3-Hydroxybutanoyl-CoA + Nicotinamide adenine dinucleotide phosphate <-> Acetoacetyl-CoA + 2 proton + Nicotinamide adenine dinucleotide phosphate - reduced  (cytosol)
   Genes: WP_002470510.1

16. Palmitoyl Coenzyme A Hydrolase (HMR_0350), EC 3.1.2.2
   Water + alpha-Linolenoyl-CoA -> Coenzyme A + proton + alpha-linolenate  (cytosol)
   Genes: WP_001831194.1

17. Palmitoyl Coenzyme A Hydrolase (HMR_0362), EC 3.1.2.2
   Water + timnodonyl coenzyme A -> Coenzyme A + proton + timnodonic acid C20:5, n-3  (cytosol)
   Genes: WP_001831194.1

18. Palmitoyl Coenzyme A Hydrolase (HMR_0378), EC 3.1.2.2
   cervonyl coenzyme A + Water -> Coenzyme A + cervonic acid, C22:6 n-3 + proton  (cytosol)
   Genes: WP_001831194.1

19. Palmitoyl Coenzyme A Hydrolase (HMR_0398), EC 3.1.2.2
   Water + linoleic coenzyme A -> Coenzyme A + proton + linoleate  (cytosol)
   Genes: WP_001831194.1

20. Palmitoyl Coenzyme A Hydrolase (HMR_0402), EC 3.1.2.2
   Water + gamma-linolenoyl-CoA(4-) -> Coenzyme A + proton + gamma-linolenate  (cytosol)
   Genes: WP_001831194.1

21. Palmitoyl Coenzyme A Hydrolase (HMR_0406), EC 3.1.2.2
   dihomo-gamma-linolenyl coenzyme A + Water -> Coenzyme A + dihomo-gamma-linolenic acid (n-6) + proton  (cytosol)
   Genes: WP_001831194.1

22. Palmitoyl Coenzyme A Hydrolase (HMR_0410), EC 3.1.2.2
   arachidonoyl-CoA(4-) + Water -> arachidonate + Coenzyme A + proton  (cytosol)
   Genes: WP_001831194.1

23. Palmitoyl-CoA:retinol O-acyltransferase (PCOAAT)
   O2 + Palmitoyl-CoA (n-C16:0CoA) + All-trans-Retinol -> Retinyl Palmitate + Coenzyme A + Water  (cytosol)
   Genes: WP_002470593.1 or SEVCU105_RS02655

Genes: SEVCU105_RS04460, SEVCU105_RS02715, EQW00_RS10910, WP_002470466.1, SEVCU105_RS07495, SEVCU105_RS01075, SEVCU105_RS01070, SEVCU105_RS06425, SEVCU105_RS06430, WP_001831194.1, EQW00_RS03020, SEVCU105_RS10080, SEVCU105_RS03170, WP_002470510.1, SEVCU105_RS08570, WP_001830062.1, WP_002470593.1, SEVCU105_RS02655